Cardiolipin Biosynthesis CL(i-12:0/i-21:0/a-21:0/a-17:0) (SMP0054046, PW054954)

Organism: Homo sapiens
Category: Disease

Description
Cardiolipin (CL) is an important component of the inner mitochondrial membrane where it constitutes about 20% of the total lipid composition. It is essential for the optimal function of numerous enzymes that are involved in mitochondrial energy metabolism. (Wikipedia) Cardiolipin biosynthesis occurs mainly in the mitochondria, but there also exists an alternative synthesis route for CDP-diacylglycerol that takes place in the endoplasmic reticulum. This second route may supplement this pathway. All membrane-localized enzymes are coloured dark green in the image. First, dihydroxyacetone phosphate (or glycerone phosphate) from glycolysis is used by the cytosolic enzyme glycerol-3-phosphate dehydrogenase [NAD(+)] to synthesize sn-glycerol 3-phosphate. Second, the mitochondrial outer membrane enzyme glycerol-3-phosphate acyltransferase esterifies an acyl-group to the sn-1 position of sn-glycerol 3-phosphate to form 1-acyl-sn-glycerol 3-phosphate (lysophosphatidic acid or LPA). Third, the enzyme 1-acyl-sn-glycerol-3-phosphate acyltransferase converts LPA into phosphatidic acid (PA or 1,2-diacyl-sn-glycerol 3-phosphate) by esterifying an acyl-group to the sn-2 position of the glycerol backbone. PA is then transferred to the inner mitochondrial membrane to continue cardiolipin synthesis. Fourth, magnesium-dependent phosphatidate cytidylyltransferase catalyzes the conversion of PA into CDP-diacylglycerol. Fifth, CDP-diacylglycerol--glycerol-3-phosphate 3-phosphatidyltransferase synthesizes phosphatidylglycerophosphate (PGP). Sixth, phosphatidylglycerophosphatase and protein-tyrosine phosphatase dephosphorylates PGP to form phosphatidylglycerol (PG). Last, cardiolipin synthase catalyzes the synthesis of cardiolipin by transferring a phosphatidyl group from a second CDP-diacylglycerol to PG. It requires a divalent metal cation cofactor. Newly synthesized cardiolipins undergo remodeling, a process carried out by the enzyme tafazzin. A mutated tafazzin gene disrupts this post-synthetic remodeling and causes Barth syndrome (BTHS), an X-linked human disease (PMID: 16973164). BTHS patients seem to lack acyl specificity and consequently, many potential cardiolipin species can exist (PMID: 16226238).

Proteins
Phosphatidate cytidylyltransferase 2 (CDS2, O95674); Cardiolipin synthase (CRLS1, Q9UJA2); CDP-diacylglycerol--glycerol-3-phosphate 3-phosphatidyltransferase, mitochondrial (PGS1, Q32NB8); Glycerol-3-phosphate acyltransferase 1, mitochondrial (GPAM, Q9HCL2); Glycerol-3-phosphate dehydrogenase [NAD(+)], cytoplasmic (GPD1, P21695); Phosphatidylglycerophosphatase and protein-tyrosine phosphatase 1 (PTPMT1, Q8WUK0); 1-acyl-sn-glycerol-3-phosphate acyltransferase epsilon (AGPAT5, Q9NUQ2)

Metabolites
CDP-DG(a-21:0/a-17:0); CDP-DG(i-12:0/i-21:0); CL(i-12:0/i-21:0/a-21:0/a-17:0); Coenzyme A; Cytidine monophosphate; Cytidine triphosphate; Dihydroxyacetone phosphate; Glycerol 3-phosphate; Hydrogen Ion; Isododecanoyl-CoA; Isoheneicosanoyl-CoA; LPA(i-12:0/0:0); NAD; NADH; PA(i-12:0/i-21:0); PG(i-12:0/i-21:0); PGP(i-12:0/i-21:0); Phosphate; Pyrophosphate; Water

Reactions
1. NADH + Dihydroxyacetone phosphate + Hydrogen Ion => NAD + Glycerol 3-phosphate; catalyst: Glycerol-3-phosphate dehydrogenase [NAD(+)], cytoplasmic (GPD1)
2. Isododecanoyl-CoA + Glycerol 3-phosphate => Coenzyme A + LPA(i-12:0/0:0); catalyst: Glycerol-3-phosphate acyltransferase 1, mitochondrial (GPAM)
3. LPA(i-12:0/0:0) + Isoheneicosanoyl-CoA => Coenzyme A + PA(i-12:0/i-21:0); catalyst: 1-acyl-sn-glycerol-3-phosphate acyltransferase epsilon (AGPAT5)
4. Cytidine triphosphate + PA(i-12:0/i-21:0) => CDP-DG(i-12:0/i-21:0) + Pyrophosphate; catalyst: Phosphatidate cytidylyltransferase 2 (CDS2); EC 2.7.7.41
5. CDP-DG(i-12:0/i-21:0) + Glycerol 3-phosphate => Cytidine monophosphate + PGP(i-12:0/i-21:0); catalyst: CDP-diacylglycerol--glycerol-3-phosphate 3-phosphatidyltransferase, mitochondrial (PGS1); EC 2.7.8.5
6. Water + PGP(i-12:0/i-21:0) => Phosphate + PG(i-12:0/i-21:0); catalyst: Phosphatidylglycerophosphatase and protein-tyrosine phosphatase 1 (PTPMT1)
7. CDP-DG(a-21:0/a-17:0) + PG(i-12:0/i-21:0) => Cytidine monophosphate + CL(i-12:0/i-21:0/a-21:0/a-17:0); catalyst: Cardiolipin synthase (CRLS1)

Linked pathways
Glycolysis via Dihydroxyacetone phosphate

References
PMID 16678169, PMID 21173190, PMID 22409430, PMID 18238778, PMID 16460752, PMID 24549054, PMID 7772607, PMID 14702039, PMID 17974005